# Exopolysaccharide biosynthesis - Anoxybacillus sp. B2M1
KEGG pathway anm00543
Organism: Anoxybacillus sp. B2M1 (Prokaryotes > Bacteria > Bacilli > Anoxybacillus)
Derived from the reference map by orthology, which does not show that the pathway is active here.
Class: Metabolism > Glycan biosynthesis and metabolism

Extracellular polysaccharides or exopolysaccharides (EPS) are diverse macromolecules synthesized by microorganisms and secreted into the surrounding environment. Major parts of biofilms for bacterial communities are formed by exopolysaccharides, such as colonic acid, alginate, Psl polysaccharide, poly-N-acetyl-glucosamine and vibrio polysaccharide. Other examples of EPSs include amylovoran and stewartan in plant-pathogenic bacteria, as well as industrially used xanthan.

Genes
* GFC28_2990: glycosyl transferase 4 family protein [K02851; EC 2.7.8.33, 2.7.8.35]
* cysE (GFC28_2569): serine O-acetyltransferase [K00640; EC 2.3.1.30]
